Sulfur metabolism in Saccharomyces cerevisiae
Subsystem of Saccharomyces cerevisiae-M-839.6428285154482 (SandraCastilloPriego/CarveFungi), a genome-scale metabolic model of Saccharomyces cerevisiae. It holds 3 reactions and 3 genes.
The model file names no subsystems; reactions are grouped by the subsystem or pathway that their identifiers have in BiGG, VMH, KEGG or MetaCyc, so a group may be only a fragment of its pathway.

1. adenosine 3'.5'-bisphosphate.sulfite:oxidized-thioredoxin oxidoreductase (3'-phosphoadenosine-5'-phosphosulfate -forming) (1.8.4.8) (UF00814_C)
   3'-phosphonato-5'-adenylyl sulfate(4-) + reduced thioredoxin -> adenosine 3',5'-bismonophosphate(4-) + sulfite + oxidized thioredoxin  (cytosol)
   Genes: NP_015493.1

2. hydrogen-sulfide:NADP+ oxidoreductase (1.8.1.2) (UF00809_C)
   5 H+ + 3 NADPH(4-) + sulfite -> 3 H2O + hydrogen sulfide + 3 NADP(3-)  (cytosol)
   Genes: NP_116579.1

3. 3'-phospho-5'-adenylyl sulfate 3'-phosphohydrolase (3.1.3.7) (UF01666_C)
   H2O + 3'-phosphonato-5'-adenylyl sulfate(4-) -> 5'-adenylyl sulfate(2-) + phosphate  (cytosol)
   Genes: NP_014577.1

Genes: NP_116579.1, NP_015493.1, NP_014577.1